METHIONINE AND CYSTEINE METABOLISM in an organism or community that the file does not name
Subsystem of reduced_model_S23 (LewisLabUCSD/iCHO3K), a genome-scale metabolic model of an organism or community that the file does not name. It holds 21 reactions and 25 genes.

1. 3-sulfino-alanine transaminase (irreversible), EC 2.6.1.1
   2-oxoglutarate + 3-sulfino-l-alanine -> l-glutamate(1-) + 3-sulfinopyruvate  (cytosol)
   Genes: Got1

2. 3-sulfinopyruvate hydrolase (spotaneous reaction), EC 3.13.1
   h2o + 3-sulfinopyruvate -> proton + pyruvate + sulfite  (cytosol)

3. sulfite oxidase, EC 1.8.2.1
   h2o [cytosol] + sulfite [cytosol] + 2 ferricytochrome c [mitochondrion] -> 2 proton [cytosol] + 2 ferrocytochrome c [mitochondrion] + sulfate [cytosol]
   Genes: Suox

4. cysteine transaminase, EC 2.6.1.1, 2.6.1.3
   2-oxoglutarate + l-cysteine <-> l-glutamate(1-) + mercaptopyruvate  (cytosol)
   Genes: Got1

5. L-Cysteate:2-oxoglutarate aminotransferase, EC 2.6.1.1
   2-oxoglutarate + l-cysteate <-> l-glutamate(1-) + 3-sulfopyruvate  (cytosol)
   Genes: Got1

6. L-sulfolactate dehydrogenase (NAD+), EC 1.1.1.310
   nicotinamide adenine dinucleotide + (s)-3-sulfonatolactate(2-) <-> proton + nicotinamide adenine dinucleotide - reduced + 3-sulfopyruvate  (cytosol)
   Genes: Mdh1 or Mdh1b

7. 3-mercaptopyruvate sulfurtransferase, EC 2.8.1.2
   mercaptopyruvate + hydrogen cyanide -> proton + pyruvate + thiocyanate  (cytosol)
   Genes: Mpst

8. 3-sulfino-alanine transaminase (irreversible), mitochondrial, EC 2.6.1.1
   2-oxoglutarate + 3-sulfino-l-alanine -> l-glutamate(1-) + 3-sulfinopyruvate  (mitochondrion)
   Genes: Got2

9. 3-sulfinopyruvate hydrolase (spotaneous reaction), mitochondrial, EC 3.13.1
   h2o + 3-sulfinopyruvate -> pyruvate + proton + sulfite  (mitochondrion)

10. 3-Mercaptopyruvate:Cyanide Sulfurtransferase
   sulfite + 3-mercaptopyruvate -> pyruvate + thiosulfate  (mitochondrion)
   Genes: Mpst or Tst

11. Sulfite:oxygen oxidoreductase Sulfur metabolism EC:1.8.3.1
   h2o + o2 + sulfite -> hydrogen peroxide + sulfate  (mitochondrion)
   Genes: Suox

12. cysteine transaminase (mitochondrial), EC 2.6.1.1, 2.6.1.3
   2-oxoglutarate + l-cysteine <-> l-glutamate(1-) + 3-mercaptopyruvate  (mitochondrion)
   Genes: Got2

13. DNA (cytosine-5-)-methyltransferase, nucleus, EC 2.1.1.37
   s-adenosyl-l-methionine + DNA -> s-adenosyl-l-homocysteine + dna 5-methylcytosine + proton  (nucleus)
   Genes: Dnmt1 or Trdmt1 or LOC100751727 or Dnmt3a

14. GAUGE-R07364
   o2 + 1,2-dihydroxy-5-(methylthio)pent-1-en-3-one <-> formate + 4-methylthio-2-oxobutanoate  (cytosol)
   Genes: LOC100754671 or Adi1

15. NADPH:CoA-glutathione oxidoreductase EC:1.8.1.9, EC 1.8.1.10
   nicotinamide adenine dinucleotide phosphate + 2 l-cysteine <-> proton + nicotinamide adenine dinucleotide phosphate - reduced + l-cystine  (cytosol)
   Genes: Txnrd1 or Txnrd2

16. L-sulfolactate transport (cytosol to extracellular)
   (s)-3-sulfonatolactate(2-) [cytosol] -> (s)-3-sulfonatolactate(2-) [extracellular space]

17. Putrescine:oxygen oxidoreductase (deaminating), EC 1.4.3.10, 1.4.3.22, 1.4.3.6
   putrescine + o2 + h2o -> hydrogen peroxide + ammonium + 4-aminobutanal  (extracellular space)
   Genes: LOC100771382 or LOC100763954

18. adenosylhomocysteinase
   h2o + s-adenosyl-l-homocysteine <-> l-homocysteine + adenosine  (cytosol)
   Genes: Ahcy or Ahcyl1 or Ahcyl2

19. methionine synthase, EC 2.1.1.13
   l-homocysteine + 5-methyltetrahydrofolate -> proton + l-methionine + 5,6,7,8-tetrahydrofolate  (cytosol)
   Genes: Mtr

20. methionine adenosyltransferase, EC 2.5.1.6
   atp c10h12n5o13p3 + h2o + l-methionine -> diphosphate + s-adenosyl-l-methionine + phosphate  (cytosol)
   Genes: Mat1a or (Mat2b and Mat2a)

21. S-Adenosyl-L-Methionine:DNA (Cytosine-5-)-Methyltransferase
   s-adenosyl-l-methionine + DNA -> proton + s-adenosyl-l-homocysteine + dna 5-methylcytosine  (cytosol)
   Genes: LOC100751727 or Dnmt3a or Dnmt1 or Dnmt3l